AGORA2 Acinetobacter haemolyticus TG19599: Vitamin B6 metabolism
Organism: Acinetobacter haemolyticus TG19599
15 reactions and 15 genes.

1. Erythrose 4-phosphate dehydrogenase (E4PD), EC 1.2.1.72
   D-Erythrose 4-phosphate + H2O + NAD+ ⇌ 4-Phospho-D-erythronate + 2 H+ + NADH  (cytosol)
   Genes: B793_RS0113845

2. Erythronate 4-phosphate (4per) dehydrogenase (PERD), EC 1.1.1.290
   4-Phospho-D-erythronate + NAD+ ⇌ H+ + NADH + 2-Oxo-3-hydroxy-4-phosphobutanoate  (cytosol)
   Genes: WP_005081747.1 or B793_RS0107370

3. O-Phospho-4-hydroxy-L-threonine:2-oxoglutarate aminotransferase (OHPBAT), EC 2.6.1.52
   L-glutamate + 2-Oxo-3-hydroxy-4-phosphobutanoate ⇌ 2-Oxoglutarate + O-Phospho-4-hydroxy-L-threonine  (cytosol)
   Genes: B793_RS0106180

4. 4-Hydroxy-L-threonine synthase (4HTHRS), EC 4.2.3.1
   H2O + O-Phospho-4-hydroxy-L-threonine → 4-Hydroxy-L-threonine + phosphate  (cytosol)
   Genes: thrC or B793_RS0107545

5. 4-Hydroxy-L-threonine decarboxylase (HTHRDC)
   4-Hydroxy-L-threonine + H+ ⇌ 3-Aminopropane-1,2-diol + CO2  (cytosol)
   Genes: WP_005083182.1

6. NAD-dependent threonine 4-phosphate dehydrogenase (PHTHRDH), EC 1.1.1.262
   NAD+ + O-Phospho-4-hydroxy-L-threonine ⇌ 2-Amino-3-oxo-4-phosphonooxybutyrate + H+ + NADH  (cytosol)
   Genes: B793_RS0103090 or B793_RS0103090

7. 4-hydroxythreonine-4-phosphate dehydrogenase (AMOPBHL), EC 1.1.1.262
   2-Amino-3-oxo-4-phosphonooxybutyrate + H+ → 3-Amino-2-oxopropyl phosphate + CO2  (cytosol)
   Genes: B793_RS0103090

8. pyridoxine 5-phosphate synthase (PDX5PSYN), EC 2.6.99.2
   3-Amino-2-oxopropyl phosphate + 1-deoxy-D-xylulose 5-phosphate → 2 H2O + H+ + Pyridoxine 5-phosphate + phosphate  (cytosol)
   Genes: pdxJ or B793_RS0105770

9. Pyridoxine 5-Phosphate Oxidase (PDX5PO), EC 1.4.3.5
   O2 + Pyridoxine 5-phosphate → Hydrogen peroxide + Pyridoxal 5-phosphate  (cytosol)
   Genes: B793_RS0104095 or pdxH

10. pyridoxine 5-phosphate oxidase (anaerboic (PDX5PO2), EC 1.4.3.5
   NAD+ + Pyridoxine 5-phosphate → H+ + NADH + Pyridoxal 5-phosphate  (cytosol)

11. 4-(phosphonooxy)threonine:NAD oxidoreductase (POTOR)
   NAD+ + O-Phospho-4-hydroxy-L-threonine ⇌ 3-Amino-2-oxopropyl phosphate + CO2 + NADH  (cytosol)
   Genes: B793_RS0103090

12. Pyridoxamine Kinase (PYDAMK), EC 2.7.1.35
   ATP + Pyridoxamine → ADP + H+ + Pyridoxamine 5-phosphate  (cytosol)
   Genes: B793_RS0101930 or WP_005087090.1 or B793_RS0105415

13. Pyridoxamine 5-Phosphate Oxidase (PYAM5POr), EC 1.4.3.5
   H2O + O2 + Pyridoxamine 5-phosphate → Hydrogen peroxide + Ammonium + Pyridoxal 5-phosphate  (cytosol)
   Genes: B793_RS0104095 or pdxH

14. Pyridoxal Kinase (PYDXK), EC 2.7.1.35
   ATP + Pyridoxal → ADP + H+ + Pyridoxal 5-phosphate  (cytosol)
   Genes: B793_RS0105415 or WP_005087090.1 or B793_RS0101930

15. Pyridoxine Kinase (PYDXNK), EC 2.7.1.35
   ATP + Pyridoxine → ADP + H+ + Pyridoxine 5-phosphate  (cytosol)
   Genes: WP_005087090.1 or B793_RS0101930 or B793_RS0105415

Genes: thrC, B793_RS0107545, B793_RS0103090, B793_RS0113845, WP_005083182.1, B793_RS0106180, B793_RS0104095, pdxH, pdxJ, B793_RS0105770, WP_005081747.1, B793_RS0107370, B793_RS0101930, WP_005087090.1, B793_RS0105415